Porphyrin and chlorophyll metabolism in Nocardia brasiliensis ATCC 700358
Subsystem of Path2Models BMID000000142082, a genome-scale metabolic model of Nocardia brasiliensis ATCC 700358. It holds 49 reactions and 40 genes.
The model assigns no subsystems; reactions are grouped by the KEGG pathway of their KEGG reaction, so a group may be only a fragment of its pathway. Arrows are two-way because the pipeline did not curate directions.

- H(+) + glycine + succinyl-CoA(5-) <-> CoA + CO(2) + 5-aminolevulinate in the intracellular. succinyl-CoA:glycine C-succinyltransferase (decarboxylating) (EC 2.3.1.37), encoded by O3I_014270.
- H(+) + 2 H2O + porphobilinogen(1-) <-> 2 5-aminolevulinate in the intracellular. 5-aminolevulinate hydro-lyase (adding 5-aminolevulinate and cyclizing; porphobilinogen-forming) (EC 4.2.1.24), encoded by O3I_038815.
- 5-aminolevulinate <-> (S)-4-amino-5-oxopentanoic acid zwitterion in the intracellular. (S)-4-Amino-5-oxopentanoate 4,5-aminomutase (EC 5.4.3.8), encoded by O3I_017680 or O3I_019310 or O3I_038780.
- H(+) + NADPH + L-glutamyl-tRNA(Glu) <-> (S)-4-amino-5-oxopentanoic acid zwitterion + NADP(+) + tRNA(Glu) in the intracellular. L-glutamate-semialdehyde: NADP+ oxidoreductase(L-glutamyl-tRNA(Glu)-forming) (EC 1.2.1.70), encoded by O3I_038845.
- H(+) + cobalt-precorrin-6A + NADPH <-> NADP(+) + cobalt-dihydro-precorrin 6 in the intracellular. R05812 (EC 1.3.1.54), encoded by O3I_026690.
- H(+) + H(+) + precorrin-6A + NADPH <-> NADP(+) + precorrin-6B in the intracellular. precorrin-6Y:NADP+ oxidoreductase (EC 1.3.1.54), encoded by O3I_026690.
- 2 H(+) + CO(2) + precorrin-8X(7-) + 2 S-adenosyl-L-homocysteine <-> 2 S-adenosyl-L-methionine + precorrin-6B in the intracellular. S-Adenosyl-L-methionine:1-precorrin-6Y C5,15-methyltransferase (C-12-decarboxylating) (EC 2.1.1.132), encoded by O3I_026700.
- 2 CO(2) + 2 5'-deoxyadenosine + protoporphyrinogen(2-) + 2 L-methionine zwitterion <-> 2 S-adenosyl-L-methionine + coproporphyrinogen III(4-) in the intracellular. coproporphyrinogen-III:S-adenosyl-L-methionine oxidoreductase(decarboxylating) (EC 1.3.99.22), encoded by O3I_009530.
- H(+) + 2 S-adenosyl-L-homocysteine + dihydrosirohydrochlorin <-> 2 S-adenosyl-L-methionine + uroporphyrinogen III(8-) in the intracellular. S-adenosyl-L-methionine:uroporphyrin-III C-methyltransferase (EC 2.1.1.107), encoded by O3I_030625 or O3I_038835.
- H(+) + S-adenosyl-L-homocysteine + cobalt-factor III <-> S-adenosyl-L-methionine + cobalt-sirohydrochlorin in the intracellular. S-adenosyl-L-methionine:cobalt-factor-II C20-methyltransferase (EC 2.1.1.151), encoded by O3I_026675.
- S-adenosyl-L-homocysteine + cobalt-precorrin 4 <-> S-adenosyl-L-methionine + cobalt-precorrin 3 in the intracellular. R05809 (EC 2.1.1.131), encoded by O3I_026675.
- H(+) + S-adenosyl-L-homocysteine + cobalt-precorrin 5 <-> S-adenosyl-L-methionine + cobalt-precorrin 4 in the intracellular. cobalt-precorrin-4 methyltransferase (EC 2.1.1.133), encoded by O3I_037915.
- H(+) + precorrin-3A(7-) + S-adenosyl-L-homocysteine <-> S-adenosyl-L-methionine + dihydrosirohydrochlorin in the intracellular. S-adenosyl-L-methionine:precorrin-4 C20-methyltransferase (EC 2.1.1.130), encoded by O3I_026675.
- 2 H(+) + precorrin-4(8-) + S-adenosyl-L-homocysteine <-> precorrin-3B(7-) + S-adenosyl-L-methionine in the intracellular. S-adenosyl-L-methionine:precorrin-3B C17-methyltransferase (EC 2.1.1.131), encoded by O3I_026675.
- H(+) + precorrin-5(8-) + S-adenosyl-L-homocysteine <-> precorrin-4(8-) + S-adenosyl-L-methionine in the intracellular. S-adenosyl-L-methionine:precorrin-4 C11 methyltransferase (EC 2.1.1.133), encoded by O3I_037915.
- 2 H(+) + precorrin-6A + S-adenosyl-L-homocysteine + acetate <-> precorrin-5(8-) + S-adenosyl-L-methionine + H2O in the intracellular. R05219 (EC 2.1.1.152), encoded by O3I_037795.
- H(+) + NADH(2-) + precorrin-3A(7-) + dioxygen <-> precorrin-3B(7-) + H2O + NAD(+) in the intracellular. precorrin-3A,NADH:oxygen oxidoreductase (20-hydroxylating) (EC 1.14.13.83), encoded by O3I_026630.
- H(+) + NADH(2-) + sirohydrochlorin <-> NAD(+) + dihydrosirohydrochlorin in the intracellular. S-Adenosyl-L-methionine:uroporphyrin-III C-methyltransferase (EC 1.3.1.76, 2.1.1.107), encoded by O3I_030625.
- 4 H(+) + uroporphyrinogen III(8-) <-> 4 CO(2) + coproporphyrinogen III(4-) in the intracellular. Uroporphyrinogen-III carboxy-lyase (EC 4.1.1.37), encoded by O3I_029335.
- 4 H(+) + uroporphyrinogen I <-> 4 CO(2) + coproporphyrinogen I in the intracellular. Uroporphyrinogen I carboxy-lyase (EC 4.1.1.37), encoded by O3I_029335.
- 2 H(+) + dioxygen + coproporphyrinogen III(4-) <-> 2 CO(2) + 2 H2O + protoporphyrinogen(2-) in the intracellular. Coproporphyrinogen:oxygen oxidoreductase(decarboxylating) (EC 1.3.3.3), encoded by O3I_009530.
- 3 hydrogen peroxide + Protoporphyrin <-> protoporphyrinogen(2-) + 3 dioxygen in the intracellular. protoporphyrinogen-IX:oxygen oxidoreductase (EC 1.3.3.4), encoded by O3I_022420 or O3I_029320 or O3I_010705 or O3I_018085.
- Fe(3+) + 3 H2O + carbon monoxide(1+) + biliverdin(2-) + FAD + globin <-> FADH2 + 3 dioxygen + hemoglobin in the intracellular. Hemoglobin:oxygen oxidoreductase (alpha-methylene-oxydizing, hydroxylating) (EC 1.14.99.3), encoded by O3I_017790.
- Protoporphyrin + 3 Menaquinol <-> protoporphyrinogen(2-) + 3 Menaquinone in the intracellular. protoporphyrinogen IX:menaquinone oxidoreductase (EC 1.3.5.3), encoded by O3I_010705 or O3I_018085 or O3I_022420 or O3I_029320.
- H2O + uroporphyrinogen III(8-) <-> preuroporphyrinogen(8-) in the intracellular. Hydroxymethylbilane hydro-lyase(cyclizing) (EC 4.2.1.75), encoded by O3I_034820 or O3I_038835.
- H2O + 4 porphobilinogen(1-) <-> 4 NH4(+) + preuroporphyrinogen(8-) in the intracellular. porphobilinogen:(4-[2-carboxyethyl]-3-[carboxymethyl]pyrrol-2-yl)methyltransferase (hydrolysing) (EC 2.5.1.61, 4.2.1.24, 4.3.1.8), encoded by O3I_017610 or O3I_038840.
- ATP + L-glutamate + tRNA(Glu) <-> diphosphate(3-) + AMP + L-glutamyl-tRNA(Glu) in the intracellular. L-glutamate:tRNA(Glu) ligase (AMP-forming) (EC 6.1.1.17, 6.1.1.24), encoded by O3I_001195 or O3I_031725.
- H2O + heme b + Farnesyl diphosphate <-> diphosphate(3-) + ferroheme o in the intracellular. protoheme IX farnesyltransferase (EC 2.5.1.-), encoded by O3I_027910.
- ferroheme o <-> heme a in the intracellular. R07412, encoded by O3I_027800.
- H(+) + GTP + adenosylcobinamide phosphate(1-) <-> diphosphate(3-) + adenosylcobinamide-GDP in the intracellular. R05222 (EC 2.7.7.62), encoded by O3I_011360.
- H(+) + GMP(3-) + adenosylcobalamin <-> adenosylcobinamide-GDP + alpha-ribazole in the intracellular. R05223 (EC 2.7.8.26), encoded by O3I_011350.
- 2 H(+) + heme b <-> Fe(2+) + Protoporphyrin in the intracellular. protoheme ferro-lyase (protoporphyrin-forming) (EC 4.99.1.1), encoded by O3I_027540.
- H(+) + 2 H(+) + siroheme <-> Fe(2+) + sirohydrochlorin in the intracellular. S-Adenosyl-L-methionine:uroporphyrin-III C-methyltransferase (EC 4.99.1.4), encoded by O3I_030625.
- H2O + ATP + Mg(2+) + Protoporphyrin <-> 3 H(+) + ADP + phosphate + Mg-protoporphyrin in the intracellular. Magnesium-protoporphyrin IX chelatase (EC 6.6.1.1), encoded by O3I_030690.
- H(+) + precorrin-8X(7-) <-> hydrogenobyrinate in the intracellular. Precorrin 8X 11,12-methylmutase (EC 5.4.1.2), encoded by O3I_026670.
- 2 H2O + 2 ATP + 2 L-glutamine zwitterion + hydrogenobyrinate <-> 2 H(+) + 2 ADP + 2 L-glutamate + 2 phosphate + hydrogenobyrinate a,c-diamide in the intracellular. R05224 (EC 6.3.5.9), encoded by O3I_030680.
- 2 H(+) + 2 ADP + 2 L-glutamate + 2 phosphate + cob(II)yrinic acid a,c diamide(4-) <-> cob(II)yrinate(6-) + 2 H2O + 2 ATP + 2 L-glutamine zwitterion in the intracellular. cobyrinate:L-glutamine amido-ligase (ADP-forming) (EC 6.3.5.11), encoded by O3I_030680.
- cob(II)yrinate(6-) <-> cobalt-precorrin-8X in the intracellular. R05814 (EC 5.4.1.2), encoded by O3I_026670.
- 4 H(+) + 4 ADP + adenosylcobyrate + 4 L-glutamate + 4 phosphate <-> adenosylcob(III)yrinate a,c-diamide + 4 H2O + 4 ATP + 4 L-glutamine zwitterion in the intracellular. R05225 (EC 6.3.5.10), encoded by O3I_030725.
- H(+) + ATP + Cob(I)yrinate a,c diamide <-> adenosylcob(III)yrinate a,c-diamide + triphosphate(4-) in the intracellular. ATP:cob(I)yrinic acid-a,c-diamide Cobeta-adenosyltransferase (EC 2.5.1.17), encoded by O3I_030685.
- H(+) + cob(I)inamide + ATP <-> triphosphate(4-) + adenosylcobinamide in the intracellular. ATP:cobinamide Cobeta-adenosyltransferase (EC 2.5.1.17), encoded by O3I_030685.
- H(+) + ADP + adenosylcobinamide phosphate(1-) <-> ATP + adenosylcobinamide in the intracellular. R05221 (EC 2.7.1.156), encoded by O3I_011360.
- H(+) + GTP + adenosylcobinamide <-> H(+) + GDP(2-) + adenosylcobinamide phosphate(1-) in the intracellular. R06558 (EC 2.7.1.156), encoded by O3I_011360.
- H(+) + ADP + adenosylcobinamide phosphate(1-) + phosphate <-> (R)-1-ammoniopropan-2-yl phosphate(1-) + ATP + adenosylcobyrate in the intracellular. adenosylcobyric acid:(R)-1-aminopropan-2-yl phosphate ligase (EC 6.3.1.10), encoded by O3I_010980.
- H(+) + adenosylcobinamide + ADP + phosphate <-> (2R)-2-hydroxypropylammonium + ATP + adenosylcobyrate in the intracellular. adenosylcobyric acid:(R)-1-aminopropan-2-ol ligase (ADP-forming) (EC 6.3.1.10), encoded by O3I_010980.
- H2O + adenosylcobinamide <-> (2R)-2-hydroxypropylammonium + adenosylcobyrate in the intracellular. adenosylcobinamide amidohydrolase (EC 3.5.1.90), encoded by O3I_010980.
- H2O + ATP + Co(2+) + hydrogenobyrinate a,c-diamide <-> 3 H(+) + ADP + phosphate + cob(II)yrinic acid a,c diamide(4-) in the intracellular. hydrogenobyrinic-acid-a,c-diamide:cobalt cobalt-ligase (ADP-forming) (EC 6.6.1.2), encoded by O3I_026615.
- H(+) + alpha-ribazole 5'-phosphate(2-) + nicotinate <-> 5,6-dimethylbenzimidazole + nicotinate beta-D-ribonucleotide in the intracellular. Nicotinate-nucleotide:dimethylbenzimidazole phospho-D-ribosyltransferase (EC 2.4.2.21), encoded by O3I_011355.
- H(+) + acetaldehyde + Cobalt-precorrin 5B <-> 2 H(+) + H2O + cobalt-precorrin 5 in the intracellular. cobalt-precorrin 5A acylhydrolase (EC 3.7.1.12), encoded by O3I_030675.